Polyketide sugar unit biosynthesis in an organism or community that the file does not name
Subsystem of model_Bpertussis_diamond_auto (BioSystemsUM/merlinv4_paper), a genome-scale metabolic model of an organism or community that the file does not name. It holds 4 reactions and 4 genes.

1. dTDP-glucose <=> dTDP-4-oxo-6-deoxy-D-glucose + H2O (R06513__in), EC 4.2.1.46
   dTDP-glucose <=> H2O + dTDP-4-oxo-6-deoxy-D-glucose  (inside)
   Genes: BP0109

2. dTDP-4-oxo-6-deoxy-D-glucose <=> dTDP-4-dehydro-beta-L-rhamnose (R06514__in), EC 5.1.3.13
   dTDP-4-oxo-6-deoxy-D-glucose <=> dTDP-4-dehydro-beta-L-rhamnose  (inside)
   Genes: BP0107

3. dTDP-L-rhamnose + NADP+ <=> dTDP-4-dehydro-beta-L-rhamnose + NADPH + H+ (R02777__in), EC 1.1.1.133
   NADP+ + dTDP-L-rhamnose <=> H+ + NADPH + dTDP-4-dehydro-beta-L-rhamnose  (inside)
   Genes: BP0108

4. dTDP-4-amino-4,6-dideoxy-D-glucose + 2-Oxoglutarate <=> dTDP-4-oxo-6-deoxy-D-glucose + L-Glutamate (R02773__in), EC 2.6.1.33
   dTDP-4-amino-4,6-dideoxy-D-glucose + 2-Oxoglutarate <=> L-Glutamate + dTDP-4-oxo-6-deoxy-D-glucose  (inside)
   Genes: BP0091

Genes: BP0107, BP0109, BP0108, BP0091